pcSecKmarx (edkerk/pcSecYeastSpecies): Reactions with no subsystem (part 26 of 112)
Organism: an organism or community that the file does not name
17112 reactions and 738 genes.

- KLMA_30302_M9_misf_G4 -> KLMA_30302_M9_misf_G5 in the endoplasmic reticulum. KLMA 30302 M9 sec Cue1p Ubc6p Ubc7p Hrd1p Hrd3p Der1p complex, no gene assigned.
- KLMA_30302_M9_misf_G4 -> KLMA_30302_M9_misf_G5 in the endoplasmic reticulum. KLMA 30302 M9 ERADM2 sec Cue1p Ubc6p Ubc7p Doa10p complex, no gene assigned.
- KLMA 30302 misfolding -> KLMA 30302 subunit in the cytoplasm. KLMA_30302_degradation_misfolding_c, no gene assigned.
- 1277 ATP + 1277 H2O + KLMA 30302 subunit -> 1277 H+ + 1277 ADP + 1277 phosphate + 58 L-glycine + 81 L-serine + 32 L-glutamate + 41 L-glutamine + 47 L-aspartate + 53 L-alanine + 45 L-asparagine + 30 L-arginine + 55 L-threonine + 19 L-cysteine + 21 L-tryptophan + 24 L-methionine + 124 L-leucine + 62 L-valine + 89 L-isoleucine + 43 L-lysine + 37 L-proline + 22 L-histidine + 68 L-phenylalanine + 33 L-tyrosine in the cytoplasm. r_KLMA_30302_subunit_degradation, no gene assigned.
- KLMA_30302_M9_misf -> KLMA_30302_M9_misf2 in the endoplasmic reticulum. KLMA 30302 M9 cycle accumulation, no gene assigned.
- 3 GDP-alpha-D-mannose[Golgi] + KLMA 30302 M8[Golgi] -> 3 GDP[Golgi] + KLMA 30302 M8 GNG G1[Golgi] in the Golgi. KLMA 30302 M8 GLNG Golgi N linked glycosylation I sec Och1p complex, no gene assigned.
- 3 GDP-alpha-D-mannose[Golgi] + KLMA 30302 M8 GNG G1[Golgi] -> 3 GDP[Golgi] + KLMA 30302 M8 GNG G2[Golgi] in the Golgi. KLMA 30302 M8 GLNG Golgi N linked glycosylation II sec MPOLI complex, no gene assigned.
- 23.4 GDP-alpha-D-mannose[Golgi] + KLMA 30302 M8 GNG G2[Golgi] -> 23.4 GDP[Golgi] + KLMA 30302 M8 GNG G3[Golgi] in the Golgi. KLMA 30302 M8 GLNG Golgi N linked glycosylation III sec MPoLII complex, no gene assigned.
- 3 GDP-alpha-D-mannose[Golgi] + KLMA 30302 M8 GNG G3[Golgi] -> 3 GDP[Golgi] + KLMA 30302 M8 GNG G4[Golgi] in the Golgi. KLMA 30302 M8 GLNG Golgi N linked glycosylation II sec Mnn1p Mnn2p Mnn5p complex, no gene assigned.
- KLMA 30302 M8 GNG G4[Golgi] -> KLMA 30302 M8 GNG G4 mature[Golgi] in the Golgi. KLMA_30302_M8_GNG_G4 Mature, no gene assigned.
- KLMA_30305_M9_misf -> KLMA_30305_M9_misf_G1 in the endoplasmic reticulum. KLMA 30305 M9 ERAD2B, no gene assigned.
- KLMA_30305_M9_misf_G3 -> KLMA_30305_M9_misf_G4 in the endoplasmic reticulum. KLMA 30305 M9 GPImisfoldII, no gene assigned.
- KLMA_30305_M9_misf_G4 -> KLMA_30305_M9_misf_G5 in the endoplasmic reticulum. KLMA_30305_M9_Survaliancecplx formation of misfoled protein_Yos9p_Hrd3p_Hrd1p_Usa1p_Der1p, no gene assigned.
- KLMA 30305 misfolding -> KLMA 30305 subunit in the cytoplasm. KLMA_30305_degradation_misfolding_c, no gene assigned.
- 915 ATP + 915 H2O + KLMA 30305 subunit -> 915 H+ + 915 ADP + 915 phosphate + 49 L-glycine + 60 L-serine + 27 L-glutamate + 14 L-glutamine + 26 L-aspartate + 78 L-alanine + 19 L-asparagine + 21 L-arginine + 49 L-threonine + 10 L-cysteine + 13 L-tryptophan + 24 L-methionine + 66 L-leucine + 61 L-valine + 61 L-isoleucine + 27 L-lysine + 25 L-proline + 7 L-histidine + 34 L-phenylalanine + 34 L-tyrosine in the cytoplasm. r_KLMA_30305_subunit_degradation, no gene assigned.
- KLMA_30305_M9_misf -> KLMA_30305_M9_misf2 in the endoplasmic reticulum. KLMA 30305 M9 cycle accumulation, no gene assigned.
- 2 GDP-alpha-D-mannose[Golgi] + KLMA 30305 M8[Golgi] -> 2 GDP[Golgi] + KLMA 30305 M8 GNG G1[Golgi] in the Golgi. KLMA 30305 M8 GLNG Golgi N linked glycosylation I sec Och1p complex, no gene assigned.
- 2 GDP-alpha-D-mannose[Golgi] + KLMA 30305 M8 GNG G1[Golgi] -> 2 GDP[Golgi] + KLMA 30305 M8 GNG G2[Golgi] in the Golgi. KLMA 30305 M8 GLNG Golgi N linked glycosylation II sec MPOLI complex, no gene assigned.
- 15.6 GDP-alpha-D-mannose[Golgi] + KLMA 30305 M8 GNG G2[Golgi] -> 15.6 GDP[Golgi] + KLMA 30305 M8 GNG G3[Golgi] in the Golgi. KLMA 30305 M8 GLNG Golgi N linked glycosylation III sec MPoLII complex, no gene assigned.
- 2 GDP-alpha-D-mannose[Golgi] + KLMA 30305 M8 GNG G3[Golgi] -> 2 GDP[Golgi] + KLMA 30305 M8 GNG G4[Golgi] in the Golgi. KLMA 30305 M8 GLNG Golgi N linked glycosylation II sec Mnn1p Mnn2p Mnn5p complex, no gene assigned.
- KLMA 30305 M8 GNG G4[Golgi] -> KLMA 30305 M8 GNG G4 mature[Golgi] in the Golgi. KLMA_30305_M8_GNG_G4 Mature, no gene assigned.
- KLMA_30310_misf -> KLMA_30310_misf_G1 in the endoplasmic reticulum. KLMA_30310_ERAD2B, no gene assigned.
- KLMA_30310_misf_G1 -> KLMA_30310_misf_G2 in the endoplasmic reticulum. KLMA_30310_ER no real function3, no gene assigned.
- KLMA_30310_misf_G2 -> KLMA_30310_misf_G3 in the endoplasmic reticulum. KLMA_30310_ER no real function4, no gene assigned.
- KLMA_30310_misf_G3 -> KLMA_30310_misf_G4 in the endoplasmic reticulum. KLMA 30310 GPImisfoldII, no gene assigned.
- KLMA_30310_misf_G4 -> KLMA_30310_misf_G5 in the endoplasmic reticulum. KLMA_30310_Survaliancecplx formation of misfoled protein_Yos9p_Hrd3p_Hrd1p_Usa1p_Der1p, no gene assigned.
- KLMA 30310 misf G6 -> KLMA 30310 misfolding in the cytoplasm. KLMA 30310 ERAD sec Dsk2p Rad23p Uba1p complex, no gene assigned.
- KLMA 30310 misfolding -> KLMA 30310 subunit in the cytoplasm. KLMA_30310_degradation_misfolding_c, no gene assigned.
- 640 ATP + 640 H2O + KLMA 30310 subunit -> 640 H+ + 640 ADP + 640 phosphate + 48 L-glycine + 36 L-serine + 12 L-glutamate + 10 L-glutamine + 18 L-aspartate + 42 L-alanine + 18 L-asparagine + 19 L-arginine + 28 L-threonine + 11 L-cysteine + 10 L-tryptophan + 12 L-methionine + 60 L-leucine + 37 L-valine + 40 L-isoleucine + 22 L-lysine + 19 L-proline + 5 L-histidine + 28 L-phenylalanine + 19 L-tyrosine in the cytoplasm. r_KLMA_30310_subunit_degradation, no gene assigned.
- KLMA_30310_misf -> KLMA_30310_misf2 in the endoplasmic reticulum. KLMA_30310_cycle_accumulation, no gene assigned.
- KLMA_30310[Golgi] -> KLMA 30310 mature[Golgi] in the Golgi. KLMA_30310 Mature, no gene assigned.
- KLMA 30312 peptide -> KLMA 30312 folding in the mitochondrion. KLMA_30312 folding into m, no gene assigned.
- KLMA 30312 folding -> KLMA 30312 misfolding in the mitochondrion. KLMA_30312 Misfolding, no gene assigned.
- KLMA 30312 misfolding -> KLMA 30312 subunit in the mitochondrion. KLMA_30312 Misfolding, no gene assigned.
- KLMA 30325 peptide -> KLMA 30325 folding in the peroxisome. KLMA_30325 folding into p, no gene assigned.
- KLMA 30325 folding -> KLMA 30325 misfolding in the peroxisome. KLMA_30325 Misfolding, no gene assigned.
- KLMA 30325 misfolding -> KLMA 30325 subunit in the peroxisome. KLMA_30325 Misfolding, no gene assigned.
- KLMA_30327_misf -> KLMA_30327_misf_G1 in the endoplasmic reticulum. KLMA_30327_ERAD2B, no gene assigned.
- KLMA_30327_misf_G1 -> KLMA_30327_misf_G2 in the endoplasmic reticulum. KLMA_30327_ER no real function3, no gene assigned.
- KLMA_30327_misf_G2 -> KLMA_30327_misf_G3 in the endoplasmic reticulum. KLMA_30327_ER no real function4, no gene assigned.
- KLMA_30327_misf_G3 -> KLMA_30327_misf_G4 in the endoplasmic reticulum. KLMA 30327 GPImisfoldII, no gene assigned.
- KLMA_30327_misf_G4 -> KLMA_30327_misf_G5 in the endoplasmic reticulum. KLMA 30327 sec Cue1p Ubc6p Ubc7p Hrd1p Hrd3p Der1p complex, no gene assigned.
- KLMA_30327_misf_G4 -> KLMA_30327_misf_G5 in the endoplasmic reticulum. KLMA_30327_ERADM2_sec_Cue1p_Ubc6p_Ubc7p_Doa10p_complex, no gene assigned.
- KLMA 30327 misf G6 -> KLMA 30327 misfolding in the cytoplasm. KLMA 30327 ERAD sec Dsk2p Rad23p Uba1p complex, no gene assigned.
- KLMA 30327 misfolding -> KLMA 30327 subunit in the cytoplasm. KLMA_30327_degradation_misfolding_c, no gene assigned.
- 932 ATP + 932 H2O + KLMA 30327 subunit -> 932 H+ + 932 ADP + 932 phosphate + 35 L-glycine + 57 L-serine + 40 L-glutamate + 19 L-glutamine + 39 L-aspartate + 48 L-alanine + 32 L-asparagine + 42 L-arginine + 38 L-threonine + 8 L-cysteine + 6 L-tryptophan + 16 L-methionine + 68 L-leucine + 57 L-valine + 55 L-isoleucine + 53 L-lysine + 37 L-proline + 19 L-histidine + 30 L-phenylalanine + 19 L-tyrosine in the cytoplasm. r_KLMA_30327_subunit_degradation, no gene assigned.
- KLMA_30327_misf -> KLMA_30327_misf2 in the endoplasmic reticulum. KLMA_30327_cycle_accumulation, no gene assigned.
- KLMA_30327[Golgi] -> KLMA 30327 mature[Golgi] in the Golgi. KLMA_30327 Mature, no gene assigned.
- KLMA_30327_mature -> KLMA_30327_folding in the endoplasmic reticulum. KLMA_30327_mature_GLER3_final demand, no gene assigned.
- KLMA_30348_misf -> KLMA_30348_misf_G1 in the endoplasmic reticulum. KLMA_30348_ERAD2B, no gene assigned.
- KLMA_30348_misf_G1 -> KLMA_30348_misf_G2 in the endoplasmic reticulum. KLMA_30348_ER no real function3, no gene assigned.
- KLMA_30348_misf_G2 -> KLMA_30348_misf_G3 in the endoplasmic reticulum. KLMA_30348_ER no real function4, no gene assigned.
- KLMA_30348_misf_G3 -> KLMA_30348_misf_G4 in the endoplasmic reticulum. KLMA 30348 GPImisfoldII, no gene assigned.
- KLMA_30348_misf_G4 -> KLMA_30348_misf_G5 in the endoplasmic reticulum. KLMA 30348 sec Cue1p Ubc6p Ubc7p Hrd1p Hrd3p Der1p complex, no gene assigned.
- KLMA_30348_misf_G4 -> KLMA_30348_misf_G5 in the endoplasmic reticulum. KLMA_30348_ERADM2_sec_Cue1p_Ubc6p_Ubc7p_Doa10p_complex, no gene assigned.
- KLMA 30348 misf G6 -> KLMA 30348 misfolding in the cytoplasm. KLMA 30348 ERAD sec Dsk2p Rad23p Uba1p complex, no gene assigned.
- KLMA 30348 misfolding -> KLMA 30348 subunit in the cytoplasm. KLMA_30348_degradation_misfolding_c, no gene assigned.
- 401 ATP + 401 H2O + KLMA 30348 subunit -> 401 H+ + 401 ADP + 401 phosphate + 27 L-glycine + 16 L-serine + 16 L-glutamate + 9 L-glutamine + 7 L-aspartate + 35 L-alanine + 12 L-asparagine + 13 L-arginine + 14 L-threonine + 6 L-cysteine + 6 L-tryptophan + 13 L-methionine + 25 L-leucine + 23 L-valine + 20 L-isoleucine + 9 L-lysine + 19 L-proline + 8 L-histidine + 21 L-phenylalanine + 11 L-tyrosine in the cytoplasm. r_KLMA_30348_subunit_degradation, no gene assigned.
- KLMA_30348_misf -> KLMA_30348_misf2 in the endoplasmic reticulum. KLMA_30348_cycle_accumulation, no gene assigned.
- KLMA_30348[Golgi] -> KLMA 30348 mature[Golgi] in the Golgi. KLMA_30348 Mature, no gene assigned.
- KLMA_30349_OG_M1_M9_misf -> KLMA_30349_OG_M1_M9_misf_G1 in the endoplasmic reticulum. KLMA 30349 OG M1 M9 ERAD2B, no gene assigned.
- KLMA_30349_OG_M1_M9_misf_G3 -> KLMA_30349_OG_M1_M9_misf_G4 in the endoplasmic reticulum. KLMA 30349 OG M1 M9 GPImisfoldII, no gene assigned.
- KLMA_30349_OG_M1_M9_misf_G4 -> KLMA_30349_OG_M1_M9_misf_G5 in the endoplasmic reticulum. KLMA_30349_OG_M1_M9_Survaliancecplx formation of misfoled protein_Yos9p_Hrd3p_Hrd1p_Usa1p_Der1p, no gene assigned.
- KLMA 30349 misfolding -> KLMA 30349 subunit in the cytoplasm. KLMA_30349_degradation_misfolding_c, no gene assigned.
- 566 ATP + 566 H2O + KLMA 30349 subunit -> 566 H+ + 566 ADP + 566 phosphate + 24 L-glycine + 28 L-serine + 31 L-glutamate + 12 L-glutamine + 33 L-aspartate + 21 L-alanine + 25 L-asparagine + 17 L-arginine + 23 L-threonine + 8 L-cysteine + 11 L-tryptophan + 5 L-methionine + 23 L-leucine + 21 L-valine + 23 L-isoleucine + 32 L-lysine + 29 L-proline + 12 L-histidine + 33 L-phenylalanine + 26 L-tyrosine in the cytoplasm. r_KLMA_30349_subunit_degradation, no gene assigned.
- KLMA_30349_OG_M1_M9_misf -> KLMA_30349_OG_M1_M9_misf2 in the endoplasmic reticulum. KLMA 30349 OG M1 M9 cycle accumulation, no gene assigned.
- GDP-alpha-D-mannose[Golgi] + KLMA 30349 OG M1 M8[Golgi] -> GDP[Golgi] + KLMA 30349 OG M1 M8 GNG G1[Golgi] in the Golgi. KLMA 30349 OG M1 M8 GLNG Golgi N linked glycosylation I sec Och1p complex, no gene assigned.
- GDP-alpha-D-mannose[Golgi] + KLMA 30349 OG M1 M8 GNG G1[Golgi] -> GDP[Golgi] + KLMA 30349 OG M1 M8 GNG G2[Golgi] in the Golgi. KLMA 30349 OG M1 M8 GLNG Golgi N linked glycosylation II sec MPOLI complex, no gene assigned.
- 7.8 GDP-alpha-D-mannose[Golgi] + KLMA 30349 OG M1 M8 GNG G2[Golgi] -> 7.8 GDP[Golgi] + KLMA 30349 OG M1 M8 GNG G3[Golgi] in the Golgi. KLMA 30349 OG M1 M8 GLNG Golgi N linked glycosylation III sec MPoLII complex, no gene assigned.
- GDP-alpha-D-mannose[Golgi] + KLMA 30349 OG M1 M8 GNG G3[Golgi] -> GDP[Golgi] + KLMA 30349 OG M1 M8 GNG G4[Golgi] in the Golgi. KLMA 30349 OG M1 M8 GLNG Golgi N linked glycosylation II sec Mnn1p Mnn2p Mnn5p complex, no gene assigned.
- 6 GDP-alpha-D-mannose[Golgi] + KLMA 30349 OG M1 M8 GNG G4[Golgi] -> 6 GDP[Golgi] + KLMA 30349 OG M1 M8 GNG G4 GOG G1[Golgi] in the Golgi. KLMA 30349 OG M1 M8 GNG G4 GLOG Golgi O linked manosylation I sec Kre2p ktr1p ktr3p complex, no gene assigned.
- 4 GDP-alpha-D-mannose[Golgi] + KLMA 30349 OG M1 M8 GNG G4 GOG G1[Golgi] -> 4 GDP[Golgi] + KLMA 30349 OG M1 M8 GNG G4 GOG G2[Golgi] in the Golgi. KLMA 30349 OG M1 M8 GNG G4 GLOG Golgi O linked manosylation II sec Mnn1p complex, no gene assigned.
- KLMA 30349 OG M1 M8 GNG G4 GOG G2[Golgi] -> KLMA 30349 OG M1 M8 GNG G4 GOG G2 mature[Golgi] in the Golgi. KLMA_30349_OG_M1_M8_GNG_G4_GOG_G2 Mature, no gene assigned.
- KLMA 30349 OG M1 M8 GNG G4 GOG G2 mature[Golgi] -> KLMA 30349 folding[Golgi] in the Golgi. KLMA 30349 OG M1 M8 GNG G4 GOG G2 mature transportFromGolgiToOthercompartment, no gene assigned.
- KLMA_30352_misf -> KLMA_30352_misf_G1 in the endoplasmic reticulum. KLMA_30352_ERAD2B, no gene assigned.
- KLMA_30352_misf_G1 -> KLMA_30352_misf_G2 in the endoplasmic reticulum. KLMA_30352_ER no real function3, no gene assigned.
- KLMA_30352_misf_G2 -> KLMA_30352_misf_G3 in the endoplasmic reticulum. KLMA_30352_ER no real function4, no gene assigned.
- KLMA_30352_misf_G3 -> KLMA_30352_misf_G4 in the endoplasmic reticulum. KLMA 30352 GPImisfoldII, no gene assigned.
- KLMA_30352_misf_G4 -> KLMA_30352_misf_G5 in the endoplasmic reticulum. KLMA_30352_Survaliancecplx formation of misfoled protein_Yos9p_Hrd3p_Hrd1p_Usa1p_Der1p, no gene assigned.
- KLMA 30352 misf G6 -> KLMA 30352 misfolding in the cytoplasm. KLMA 30352 ERAD sec Dsk2p Rad23p Uba1p complex, no gene assigned.
- KLMA 30352 misfolding -> KLMA 30352 subunit in the cytoplasm. KLMA_30352_degradation_misfolding_c, no gene assigned.
- 1075 ATP + 1075 H2O + KLMA 30352 subunit -> 1075 H+ + 1075 ADP + 1075 phosphate + 55 L-glycine + 89 L-serine + 30 L-glutamate + 20 L-glutamine + 43 L-aspartate + 41 L-alanine + 57 L-asparagine + 45 L-arginine + 39 L-threonine + 15 L-cysteine + 8 L-tryptophan + 18 L-methionine + 77 L-leucine + 53 L-valine + 75 L-isoleucine + 34 L-lysine + 27 L-proline + 9 L-histidine + 57 L-phenylalanine + 36 L-tyrosine in the cytoplasm. r_KLMA_30352_subunit_degradation, no gene assigned.
- KLMA_30352_misf -> KLMA_30352_misf2 in the endoplasmic reticulum. KLMA_30352_cycle_accumulation, no gene assigned.
- KLMA_30352[Golgi] -> KLMA 30352 mature[Golgi] in the Golgi. KLMA_30352 Mature, no gene assigned.
- KLMA_30357_M9_misf -> KLMA_30357_M9_misf_G1 in the endoplasmic reticulum. KLMA 30357 M9 ERAD2B, no gene assigned.
- KLMA_30357_M9_misf_G3 -> KLMA_30357_M9_misf_G4 in the endoplasmic reticulum. KLMA 30357 M9 GPImisfoldII, no gene assigned.
- KLMA_30357_M9_misf_G4 -> KLMA_30357_M9_misf_G5 in the endoplasmic reticulum. KLMA 30357 M9 sec Cue1p Ubc6p Ubc7p Hrd1p Hrd3p Der1p complex, no gene assigned.
- KLMA_30357_M9_misf_G4 -> KLMA_30357_M9_misf_G5 in the endoplasmic reticulum. KLMA 30357 M9 ERADM2 sec Cue1p Ubc6p Ubc7p Doa10p complex, no gene assigned.
- KLMA 30357 misfolding -> KLMA 30357 subunit in the cytoplasm. KLMA_30357_degradation_misfolding_c, no gene assigned.
- 422 ATP + 422 H2O + KLMA 30357 subunit -> 422 H+ + 422 ADP + 422 phosphate + 22 L-glycine + 30 L-serine + 15 L-glutamate + 7 L-glutamine + 9 L-aspartate + 29 L-alanine + 16 L-asparagine + 13 L-arginine + 21 L-threonine + 3 L-cysteine + 3 L-tryptophan + 5 L-methionine + 36 L-leucine + 23 L-valine + 24 L-isoleucine + 29 L-lysine + 11 L-proline + 4 L-histidine + 15 L-phenylalanine + 11 L-tyrosine in the cytoplasm. r_KLMA_30357_subunit_degradation, no gene assigned.
- KLMA_30357_M9_misf -> KLMA_30357_M9_misf2 in the endoplasmic reticulum. KLMA 30357 M9 cycle accumulation, no gene assigned.
- GDP-alpha-D-mannose[Golgi] + KLMA 30357 M8[Golgi] -> GDP[Golgi] + KLMA 30357 M8 GNG G1[Golgi] in the Golgi. KLMA 30357 M8 GLNG Golgi N linked glycosylation I sec Och1p complex, no gene assigned.
- GDP-alpha-D-mannose[Golgi] + KLMA 30357 M8 GNG G1[Golgi] -> GDP[Golgi] + KLMA 30357 M8 GNG G2[Golgi] in the Golgi. KLMA 30357 M8 GLNG Golgi N linked glycosylation II sec MPOLI complex, no gene assigned.
- 7.8 GDP-alpha-D-mannose[Golgi] + KLMA 30357 M8 GNG G2[Golgi] -> 7.8 GDP[Golgi] + KLMA 30357 M8 GNG G3[Golgi] in the Golgi. KLMA 30357 M8 GLNG Golgi N linked glycosylation III sec MPoLII complex, no gene assigned.
- GDP-alpha-D-mannose[Golgi] + KLMA 30357 M8 GNG G3[Golgi] -> GDP[Golgi] + KLMA 30357 M8 GNG G4[Golgi] in the Golgi. KLMA 30357 M8 GLNG Golgi N linked glycosylation II sec Mnn1p Mnn2p Mnn5p complex, no gene assigned.
- KLMA 30357 M8 GNG G4[Golgi] -> KLMA 30357 M8 GNG G4 mature[Golgi] in the Golgi. KLMA_30357_M8_GNG_G4 Mature, no gene assigned.
- KLMA_30378_OG_M1_M9_misf -> KLMA_30378_OG_M1_M9_misf_G1 in the endoplasmic reticulum. KLMA 30378 OG M1 M9 ERAD2B, no gene assigned.
- KLMA_30378_OG_M1_M9_misf_G3 -> KLMA_30378_OG_M1_M9_misf_G4 in the endoplasmic reticulum. KLMA 30378 OG M1 M9 GPImisfoldII, no gene assigned.
- KLMA_30378_OG_M1_M9_misf_G4 -> KLMA_30378_OG_M1_M9_misf_G5 in the endoplasmic reticulum. KLMA_30378_OG_M1_M9_Survaliancecplx formation of misfoled protein_Yos9p_Hrd3p_Hrd1p_Usa1p_Der1p, no gene assigned.
- KLMA 30378 misfolding -> KLMA 30378 subunit in the cytoplasm. KLMA_30378_degradation_misfolding_c, no gene assigned.
- 967 ATP + 967 H2O + KLMA 30378 subunit -> 967 H+ + 967 ADP + 967 phosphate + 47 L-glycine + 65 L-serine + 33 L-glutamate + 13 L-glutamine + 41 L-aspartate + 61 L-alanine + 21 L-asparagine + 28 L-arginine + 40 L-threonine + 4 L-cysteine + 20 L-tryptophan + 20 L-methionine + 67 L-leucine + 53 L-valine + 56 L-isoleucine + 40 L-lysine + 26 L-proline + 13 L-histidine + 55 L-phenylalanine + 42 L-tyrosine in the cytoplasm. r_KLMA_30378_subunit_degradation, no gene assigned.
- KLMA_30378_OG_M1_M9_misf -> KLMA_30378_OG_M1_M9_misf2 in the endoplasmic reticulum. KLMA 30378 OG M1 M9 cycle accumulation, no gene assigned.
- 2 GDP-alpha-D-mannose[Golgi] + KLMA 30378 OG M1 M8[Golgi] -> 2 GDP[Golgi] + KLMA 30378 OG M1 M8 GNG G1[Golgi] in the Golgi. KLMA 30378 OG M1 M8 GLNG Golgi N linked glycosylation I sec Och1p complex, no gene assigned.
- 2 GDP-alpha-D-mannose[Golgi] + KLMA 30378 OG M1 M8 GNG G1[Golgi] -> 2 GDP[Golgi] + KLMA 30378 OG M1 M8 GNG G2[Golgi] in the Golgi. KLMA 30378 OG M1 M8 GLNG Golgi N linked glycosylation II sec MPOLI complex, no gene assigned.
- 15.6 GDP-alpha-D-mannose[Golgi] + KLMA 30378 OG M1 M8 GNG G2[Golgi] -> 15.6 GDP[Golgi] + KLMA 30378 OG M1 M8 GNG G3[Golgi] in the Golgi. KLMA 30378 OG M1 M8 GLNG Golgi N linked glycosylation III sec MPoLII complex, no gene assigned.
- 2 GDP-alpha-D-mannose[Golgi] + KLMA 30378 OG M1 M8 GNG G3[Golgi] -> 2 GDP[Golgi] + KLMA 30378 OG M1 M8 GNG G4[Golgi] in the Golgi. KLMA 30378 OG M1 M8 GLNG Golgi N linked glycosylation II sec Mnn1p Mnn2p Mnn5p complex, no gene assigned.
- 3 GDP-alpha-D-mannose[Golgi] + KLMA 30378 OG M1 M8 GNG G4[Golgi] -> 3 GDP[Golgi] + KLMA 30378 OG M1 M8 GNG G4 GOG G1[Golgi] in the Golgi. KLMA 30378 OG M1 M8 GNG G4 GLOG Golgi O linked manosylation I sec Kre2p ktr1p ktr3p complex, no gene assigned.
- 2 GDP-alpha-D-mannose[Golgi] + KLMA 30378 OG M1 M8 GNG G4 GOG G1[Golgi] -> 2 GDP[Golgi] + KLMA 30378 OG M1 M8 GNG G4 GOG G2[Golgi] in the Golgi. KLMA 30378 OG M1 M8 GNG G4 GLOG Golgi O linked manosylation II sec Mnn1p complex, no gene assigned.
- KLMA 30378 OG M1 M8 GNG G4 GOG G2[Golgi] -> KLMA 30378 OG M1 M8 GNG G4 GOG G2 mature[Golgi] in the Golgi. KLMA_30378_OG_M1_M8_GNG_G4_GOG_G2 Mature, no gene assigned.
- KLMA_30412_misf -> KLMA_30412_misf_G1 in the endoplasmic reticulum. KLMA_30412_ERAD2B, no gene assigned.
- KLMA_30412_misf_G1 -> KLMA_30412_misf_G2 in the endoplasmic reticulum. KLMA_30412_ER no real function3, no gene assigned.
- KLMA_30412_misf_G2 -> KLMA_30412_misf_G3 in the endoplasmic reticulum. KLMA_30412_ER no real function4, no gene assigned.
- KLMA_30412_misf_G3 -> KLMA_30412_misf_G4 in the endoplasmic reticulum. KLMA 30412 GPImisfoldII, no gene assigned.
- KLMA_30412_misf_G4 -> KLMA_30412_misf_G5 in the endoplasmic reticulum. KLMA_30412_Survaliancecplx formation of misfoled protein_Yos9p_Hrd3p_Hrd1p_Usa1p_Der1p, no gene assigned.
- KLMA 30412 misf G6 -> KLMA 30412 misfolding in the cytoplasm. KLMA 30412 ERAD sec Dsk2p Rad23p Uba1p complex, no gene assigned.
- KLMA 30412 misfolding -> KLMA 30412 subunit in the cytoplasm. KLMA_30412_degradation_misfolding_c, no gene assigned.
- 356 ATP + 356 H2O + KLMA 30412 subunit -> 356 H+ + 356 ADP + 356 phosphate + 14 L-glycine + 27 L-serine + 11 L-glutamate + 5 L-glutamine + 13 L-aspartate + 14 L-alanine + 9 L-asparagine + 14 L-arginine + 16 L-threonine + 3 L-cysteine + 7 L-tryptophan + 3 L-methionine + 41 L-leucine + 17 L-valine + 20 L-isoleucine + 5 L-lysine + 15 L-proline + 8 L-histidine + 19 L-phenylalanine + 14 L-tyrosine in the cytoplasm. r_KLMA_30412_subunit_degradation, no gene assigned.
- KLMA_30412_misf -> KLMA_30412_misf2 in the endoplasmic reticulum. KLMA_30412_cycle_accumulation, no gene assigned.
- KLMA_30412[Golgi] -> KLMA 30412 mature[Golgi] in the Golgi. KLMA_30412 Mature, no gene assigned.
- KLMA_30418_misf -> KLMA_30418_misf_G1 in the endoplasmic reticulum. KLMA_30418_ERAD2B, no gene assigned.
- KLMA_30418_misf_G1 -> KLMA_30418_misf_G2 in the endoplasmic reticulum. KLMA_30418_ER no real function3, no gene assigned.
- KLMA_30418_misf_G2 -> KLMA_30418_misf_G3 in the endoplasmic reticulum. KLMA_30418_ER no real function4, no gene assigned.
- KLMA_30418_misf_G3 -> KLMA_30418_misf_G4 in the endoplasmic reticulum. KLMA 30418 GPImisfoldII, no gene assigned.
- KLMA_30418_misf_G4 -> KLMA_30418_misf_G5 in the endoplasmic reticulum. KLMA_30418_Survaliancecplx formation of misfoled protein_Yos9p_Hrd3p_Hrd1p_Usa1p_Der1p, no gene assigned.
- KLMA 30418 misf G6 -> KLMA 30418 misfolding in the cytoplasm. KLMA 30418 ERAD sec Dsk2p Rad23p Uba1p complex, no gene assigned.
- KLMA 30418 misfolding -> KLMA 30418 subunit in the cytoplasm. KLMA_30418_degradation_misfolding_c, no gene assigned.
- 676 ATP + 676 H2O + KLMA 30418 subunit -> 676 H+ + 676 ADP + 676 phosphate + 28 L-glycine + 33 L-serine + 20 L-glutamate + 30 L-glutamine + 29 L-aspartate + 38 L-alanine + 21 L-asparagine + 24 L-arginine + 34 L-threonine + 7 L-cysteine + 12 L-tryptophan + 10 L-methionine + 48 L-leucine + 38 L-valine + 38 L-isoleucine + 26 L-lysine + 18 L-proline + 22 L-histidine + 26 L-phenylalanine + 19 L-tyrosine in the cytoplasm. r_KLMA_30418_subunit_degradation, no gene assigned.
- KLMA_30418_misf -> KLMA_30418_misf2 in the endoplasmic reticulum. KLMA_30418_cycle_accumulation, no gene assigned.
- KLMA_30418[Golgi] -> KLMA 30418 mature[Golgi] in the Golgi. KLMA_30418 Mature, no gene assigned.
- KLMA_30421_misf -> KLMA_30421_misf_G1 in the endoplasmic reticulum. KLMA_30421_ERAD2B, no gene assigned.
- KLMA_30421_misf_G1 -> KLMA_30421_misf_G2 in the endoplasmic reticulum. KLMA_30421_ER no real function3, no gene assigned.
- KLMA_30421_misf_G2 -> KLMA_30421_misf_G3 in the endoplasmic reticulum. KLMA_30421_ER no real function4, no gene assigned.
- KLMA_30421_misf_G3 -> KLMA_30421_misf_G4 in the endoplasmic reticulum. KLMA 30421 GPImisfoldII, no gene assigned.
- KLMA_30421_misf_G4 -> KLMA_30421_misf_G5 in the endoplasmic reticulum. KLMA 30421 sec Cue1p Ubc6p Ubc7p Hrd1p Hrd3p Der1p complex, no gene assigned.
- KLMA_30421_misf_G4 -> KLMA_30421_misf_G5 in the endoplasmic reticulum. KLMA_30421_ERADM2_sec_Cue1p_Ubc6p_Ubc7p_Doa10p_complex, no gene assigned.
- KLMA 30421 misf G6 -> KLMA 30421 misfolding in the cytoplasm. KLMA 30421 ERAD sec Dsk2p Rad23p Uba1p complex, no gene assigned.
- KLMA 30421 misfolding -> KLMA 30421 subunit in the cytoplasm. KLMA_30421_degradation_misfolding_c, no gene assigned.
- 832 ATP + 832 H2O + KLMA 30421 subunit -> 832 H+ + 832 ADP + 832 phosphate + 48 L-glycine + 53 L-serine + 34 L-glutamate + 27 L-glutamine + 25 L-aspartate + 49 L-alanine + 41 L-asparagine + 18 L-arginine + 27 L-threonine + 13 L-cysteine + 8 L-tryptophan + 14 L-methionine + 60 L-leucine + 60 L-valine + 35 L-isoleucine + 37 L-lysine + 28 L-proline + 11 L-histidine + 30 L-phenylalanine + 23 L-tyrosine in the cytoplasm. r_KLMA_30421_subunit_degradation, no gene assigned.
- KLMA_30421_misf -> KLMA_30421_misf2 in the endoplasmic reticulum. KLMA_30421_cycle_accumulation, no gene assigned.
- KLMA_30421[Golgi] -> KLMA 30421 mature[Golgi] in the Golgi. KLMA_30421 Mature, no gene assigned.
- KLMA_30421_mature -> KLMA_30421_folding in the endoplasmic reticulum. KLMA_30421_mature_GLER3_final demand, no gene assigned.
- KLMA 30424 peptide -> KLMA 30424 folding in the mitochondrion. KLMA_30424 folding into m, no gene assigned.
- KLMA 30424 folding -> KLMA 30424 misfolding in the mitochondrion. KLMA_30424 Misfolding, no gene assigned.
- KLMA 30424 misfolding -> KLMA 30424 subunit in the mitochondrion. KLMA_30424 Misfolding, no gene assigned.
- KLMA_30426_misf -> KLMA_30426_misf_G1 in the endoplasmic reticulum. KLMA_30426_ERAD2B, no gene assigned.
- KLMA_30426_misf_G1 -> KLMA_30426_misf_G2 in the endoplasmic reticulum. KLMA_30426_ER no real function3, no gene assigned.
- KLMA_30426_misf_G2 -> KLMA_30426_misf_G3 in the endoplasmic reticulum. KLMA_30426_ER no real function4, no gene assigned.
- KLMA_30426_misf_G3 -> KLMA_30426_misf_G4 in the endoplasmic reticulum. KLMA 30426 GPImisfoldII, no gene assigned.
- KLMA_30426_misf_G4 -> KLMA_30426_misf_G5 in the endoplasmic reticulum. KLMA 30426 sec Cue1p Ubc6p Ubc7p Hrd1p Hrd3p Der1p complex, no gene assigned.
- KLMA_30426_misf_G4 -> KLMA_30426_misf_G5 in the endoplasmic reticulum. KLMA_30426_ERADM2_sec_Cue1p_Ubc6p_Ubc7p_Doa10p_complex, no gene assigned.
- KLMA 30426 misf G6 -> KLMA 30426 misfolding in the cytoplasm. KLMA 30426 ERAD sec Dsk2p Rad23p Uba1p complex, no gene assigned.
- KLMA 30426 misfolding -> KLMA 30426 subunit in the cytoplasm. KLMA_30426_degradation_misfolding_c, no gene assigned.
- 751 ATP + 751 H2O + KLMA 30426 subunit -> 751 H+ + 751 ADP + 751 phosphate + 49 L-glycine + 46 L-serine + 32 L-glutamate + 17 L-glutamine + 29 L-aspartate + 31 L-alanine + 14 L-asparagine + 17 L-arginine + 30 L-threonine + 11 L-cysteine + 6 L-tryptophan + 12 L-methionine + 64 L-leucine + 39 L-valine + 36 L-isoleucine + 48 L-lysine + 26 L-proline + 15 L-histidine + 28 L-phenylalanine + 29 L-tyrosine in the cytoplasm. r_KLMA_30426_subunit_degradation, no gene assigned.
- KLMA_30426_misf -> KLMA_30426_misf2 in the endoplasmic reticulum. KLMA_30426_cycle_accumulation, no gene assigned.
- KLMA_30426[Golgi] -> KLMA 30426 mature[Golgi] in the Golgi. KLMA_30426 Mature, no gene assigned.
- KLMA_30426_mature -> KLMA_30426_folding in the endoplasmic reticulum. KLMA_30426_mature_GLER3_final demand, no gene assigned.
- KLMA_30430_M9_misf -> KLMA_30430_M9_misf_G1 in the endoplasmic reticulum. KLMA 30430 M9 ERAD2B, no gene assigned.
- KLMA_30430_M9_misf_G3 -> KLMA_30430_M9_misf_G4 in the endoplasmic reticulum. KLMA 30430 M9 GPImisfoldII, no gene assigned.
- KLMA_30430_M9_misf_G4 -> KLMA_30430_M9_misf_G5 in the endoplasmic reticulum. KLMA 30430 M9 sec Cue1p Ubc6p Ubc7p Hrd1p Hrd3p Der1p complex, no gene assigned.
- KLMA_30430_M9_misf_G4 -> KLMA_30430_M9_misf_G5 in the endoplasmic reticulum. KLMA 30430 M9 ERADM2 sec Cue1p Ubc6p Ubc7p Doa10p complex, no gene assigned.
- KLMA 30430 misfolding -> KLMA 30430 subunit in the cytoplasm. KLMA_30430_degradation_misfolding_c, no gene assigned.
- 413 ATP + 413 H2O + KLMA 30430 subunit -> 413 H+ + 413 ADP + 413 phosphate + 12 L-glycine + 16 L-serine + 20 L-glutamate + 12 L-glutamine + 14 L-aspartate + 14 L-alanine + 8 L-asparagine + 15 L-arginine + 21 L-threonine + 5 L-cysteine + 8 L-tryptophan + 7 L-methionine + 34 L-leucine + 25 L-valine + 15 L-isoleucine + 24 L-lysine + 13 L-proline + 15 L-histidine + 25 L-phenylalanine + 16 L-tyrosine in the cytoplasm. r_KLMA_30430_subunit_degradation, no gene assigned.
- KLMA_30430_M9_misf -> KLMA_30430_M9_misf2 in the endoplasmic reticulum. KLMA 30430 M9 cycle accumulation, no gene assigned.
- GDP-alpha-D-mannose[Golgi] + KLMA 30430 M8[Golgi] -> GDP[Golgi] + KLMA 30430 M8 GNG G1[Golgi] in the Golgi. KLMA 30430 M8 GLNG Golgi N linked glycosylation I sec Och1p complex, no gene assigned.
- GDP-alpha-D-mannose[Golgi] + KLMA 30430 M8 GNG G1[Golgi] -> GDP[Golgi] + KLMA 30430 M8 GNG G2[Golgi] in the Golgi. KLMA 30430 M8 GLNG Golgi N linked glycosylation II sec MPOLI complex, no gene assigned.
- 7.8 GDP-alpha-D-mannose[Golgi] + KLMA 30430 M8 GNG G2[Golgi] -> 7.8 GDP[Golgi] + KLMA 30430 M8 GNG G3[Golgi] in the Golgi. KLMA 30430 M8 GLNG Golgi N linked glycosylation III sec MPoLII complex, no gene assigned.
- GDP-alpha-D-mannose[Golgi] + KLMA 30430 M8 GNG G3[Golgi] -> GDP[Golgi] + KLMA 30430 M8 GNG G4[Golgi] in the Golgi. KLMA 30430 M8 GLNG Golgi N linked glycosylation II sec Mnn1p Mnn2p Mnn5p complex, no gene assigned.
- KLMA 30430 M8 GNG G4[Golgi] -> KLMA 30430 M8 GNG G4 mature[Golgi] in the Golgi. KLMA_30430_M8_GNG_G4 Mature, no gene assigned.
- KLMA_30430_mature -> KLMA_30430_folding in the endoplasmic reticulum. KLMA_30430_M8_GNG_G4_mature_GLER3_final demand, no gene assigned.
- KLMA_30456_OG_M1_misf -> KLMA_30456_OG_M1_misf_G1 in the endoplasmic reticulum. KLMA 30456 OG M1 ERAD2B, no gene assigned.
- KLMA_30456_OG_M1_misf_G1 -> KLMA_30456_OG_M1_misf_G2 in the endoplasmic reticulum. KLMA_30456_OG_M1_ER no real function3, no gene assigned.
- KLMA_30456_OG_M1_misf_G2 -> KLMA_30456_OG_M1_misf_G3 in the endoplasmic reticulum. KLMA_30456_OG_M1_ER no real function4, no gene assigned.
- KLMA_30456_OG_M1_misf_G3 -> KLMA_30456_OG_M1_misf_G4 in the endoplasmic reticulum. KLMA 30456 OG M1 GPImisfoldII, no gene assigned.
- KLMA_30456_OG_M1_misf_G4 -> KLMA_30456_OG_M1_misf_G5 in the endoplasmic reticulum. KLMA 30456 OG M1 sec Cue1p Ubc6p Ubc7p Hrd1p Hrd3p Der1p complex, no gene assigned.
- KLMA_30456_OG_M1_misf_G4 -> KLMA_30456_OG_M1_misf_G5 in the endoplasmic reticulum. KLMA 30456 OG M1 ERADM2 sec Cue1p Ubc6p Ubc7p Doa10p complex, no gene assigned.
- KLMA 30456 misfolding -> KLMA 30456 subunit in the cytoplasm. KLMA_30456_degradation_misfolding_c, no gene assigned.
- 847 ATP + 847 H2O + KLMA 30456 subunit -> 847 H+ + 847 ADP + 847 phosphate + 19 L-glycine + 61 L-serine + 56 L-glutamate + 22 L-glutamine + 55 L-aspartate + 37 L-alanine + 15 L-asparagine + 21 L-arginine + 34 L-threonine + 4 L-cysteine + 7 L-tryptophan + 7 L-methionine + 59 L-leucine + 51 L-valine + 40 L-isoleucine + 59 L-lysine + 38 L-proline + 17 L-histidine + 27 L-phenylalanine + 24 L-tyrosine in the cytoplasm. r_KLMA_30456_subunit_degradation, no gene assigned.
- KLMA_30456_OG_M1_misf -> KLMA_30456_OG_M1_misf2 in the endoplasmic reticulum. KLMA 30456 OG M1 cycle accumulation, no gene assigned.
- 12 GDP-alpha-D-mannose[Golgi] + KLMA 30456 OG M1[Golgi] -> 12 GDP[Golgi] + KLMA 30456 OG M1 GOG G1[Golgi] in the Golgi. KLMA 30456 OG M1 GLOG Golgi O linked manosylation I sec Kre2p ktr1p ktr3p complex, no gene assigned.
- 8 GDP-alpha-D-mannose[Golgi] + KLMA 30456 OG M1 GOG G1[Golgi] -> 8 GDP[Golgi] + KLMA 30456 OG M1 GOG G2[Golgi] in the Golgi. KLMA 30456 OG M1 GLOG Golgi O linked manosylation II sec Mnn1p complex, no gene assigned.
- KLMA 30456 OG M1 GOG G2[Golgi] -> KLMA 30456 OG M1 GOG G2 mature[Golgi] in the Golgi. KLMA_30456_OG_M1_GOG_G2 Mature, no gene assigned.
- KLMA_30456_mature -> KLMA_30456_folding in the endoplasmic reticulum. KLMA_30456_OG_M1_GOG_G2_mature_GLER3_final demand, no gene assigned.
- KLMA_30461_misf -> KLMA_30461_misf_G1 in the endoplasmic reticulum. KLMA_30461_ERAD2B, no gene assigned.
- KLMA_30461_misf_G1 -> KLMA_30461_misf_G2 in the endoplasmic reticulum. KLMA_30461_ER no real function3, no gene assigned.
- KLMA_30461_misf_G2 -> KLMA_30461_misf_G3 in the endoplasmic reticulum. KLMA_30461_ER no real function4, no gene assigned.
- KLMA_30461_misf_G3 -> KLMA_30461_misf_G4 in the endoplasmic reticulum. KLMA 30461 GPImisfoldII, no gene assigned.
- KLMA_30461_misf_G4 -> KLMA_30461_misf_G5 in the endoplasmic reticulum. KLMA 30461 sec Cue1p Ubc6p Ubc7p Hrd1p Hrd3p Der1p complex, no gene assigned.
- KLMA_30461_misf_G4 -> KLMA_30461_misf_G5 in the endoplasmic reticulum. KLMA_30461_ERADM2_sec_Cue1p_Ubc6p_Ubc7p_Doa10p_complex, no gene assigned.
- KLMA 30461 misf G6 -> KLMA 30461 misfolding in the cytoplasm. KLMA 30461 ERAD sec Dsk2p Rad23p Uba1p complex, no gene assigned.
- KLMA 30461 misfolding -> KLMA 30461 subunit in the cytoplasm. KLMA_30461_degradation_misfolding_c, no gene assigned.
- 583 ATP + 583 H2O + KLMA 30461 subunit -> 583 H+ + 583 ADP + 583 phosphate + 25 L-glycine + 28 L-serine + 22 L-glutamate + 13 L-glutamine + 20 L-aspartate + 28 L-alanine + 21 L-asparagine + 23 L-arginine + 29 L-threonine + 9 L-cysteine + 4 L-tryptophan + 15 L-methionine + 42 L-leucine + 45 L-valine + 33 L-isoleucine + 23 L-lysine + 13 L-proline + 17 L-histidine + 19 L-phenylalanine + 21 L-tyrosine in the cytoplasm. r_KLMA_30461_subunit_degradation, no gene assigned.
- KLMA_30461_misf -> KLMA_30461_misf2 in the endoplasmic reticulum. KLMA_30461_cycle_accumulation, no gene assigned.
- KLMA_30461[Golgi] -> KLMA 30461 mature[Golgi] in the Golgi. KLMA_30461 Mature, no gene assigned.
- KLMA_30461_mature -> KLMA_30461_folding in the endoplasmic reticulum. KLMA_30461_mature_GLER3_final demand, no gene assigned.
- KLMA_30468_misf -> KLMA_30468_misf_G1 in the endoplasmic reticulum. KLMA_30468_ERAD2B, no gene assigned.
- KLMA_30468_misf_G1 -> KLMA_30468_misf_G2 in the endoplasmic reticulum. KLMA_30468_ER no real function3, no gene assigned.
- KLMA_30468_misf_G2 -> KLMA_30468_misf_G3 in the endoplasmic reticulum. KLMA_30468_ER no real function4, no gene assigned.
- KLMA_30468_misf_G3 -> KLMA_30468_misf_G4 in the endoplasmic reticulum. KLMA 30468 GPImisfoldII, no gene assigned.
- KLMA_30468_misf_G4 -> KLMA_30468_misf_G5 in the endoplasmic reticulum. KLMA_30468_Survaliancecplx formation of misfoled protein_Yos9p_Hrd3p_Hrd1p_Usa1p_Der1p, no gene assigned.
- KLMA 30468 misf G6 -> KLMA 30468 misfolding in the cytoplasm. KLMA 30468 ERAD sec Dsk2p Rad23p Uba1p complex, no gene assigned.
- KLMA 30468 misfolding -> KLMA 30468 subunit in the cytoplasm. KLMA_30468_degradation_misfolding_c, no gene assigned.
- 585 ATP + 585 H2O + KLMA 30468 subunit -> 585 H+ + 585 ADP + 585 phosphate + 20 L-glycine + 32 L-serine + 14 L-glutamate + 16 L-glutamine + 14 L-aspartate + 42 L-alanine + 27 L-asparagine + 23 L-arginine + 27 L-threonine + 5 L-cysteine + 12 L-tryptophan + 10 L-methionine + 58 L-leucine + 30 L-valine + 18 L-isoleucine + 31 L-lysine + 26 L-proline + 9 L-histidine + 19 L-phenylalanine + 18 L-tyrosine in the cytoplasm. r_KLMA_30468_subunit_degradation, no gene assigned.
- KLMA_30468_misf -> KLMA_30468_misf2 in the endoplasmic reticulum. KLMA_30468_cycle_accumulation, no gene assigned.
- KLMA_30468[Golgi] -> KLMA 30468 mature[Golgi] in the Golgi. KLMA_30468 Mature, no gene assigned.
- KLMA_30480_misf -> KLMA_30480_misf_G1 in the endoplasmic reticulum. KLMA_30480_ERAD2B, no gene assigned.
- KLMA_30480_misf_G1 -> KLMA_30480_misf_G2 in the endoplasmic reticulum. KLMA_30480_ER no real function3, no gene assigned.
- KLMA_30480_misf_G2 -> KLMA_30480_misf_G3 in the endoplasmic reticulum. KLMA_30480_ER no real function4, no gene assigned.
- KLMA_30480_misf_G3 -> KLMA_30480_misf_G4 in the endoplasmic reticulum. KLMA 30480 GPImisfoldII, no gene assigned.
- KLMA_30480_misf_G4 -> KLMA_30480_misf_G5 in the endoplasmic reticulum. KLMA_30480_Survaliancecplx formation of misfoled protein_Yos9p_Hrd3p_Hrd1p_Usa1p_Der1p, no gene assigned.
- KLMA 30480 misf G6 -> KLMA 30480 misfolding in the cytoplasm. KLMA 30480 ERAD sec Dsk2p Rad23p Uba1p complex, no gene assigned.
- KLMA 30480 misfolding -> KLMA 30480 subunit in the cytoplasm. KLMA_30480_degradation_misfolding_c, no gene assigned.
- 579 ATP + 579 H2O + KLMA 30480 subunit -> 579 H+ + 579 ADP + 579 phosphate + 44 L-glycine + 34 L-serine + 24 L-glutamate + 12 L-glutamine + 19 L-aspartate + 35 L-alanine + 24 L-asparagine + 15 L-arginine + 20 L-threonine + 4 L-cysteine + 3 L-tryptophan + 6 L-methionine + 49 L-leucine + 35 L-valine + 25 L-isoleucine + 39 L-lysine + 21 L-proline + 6 L-histidine + 18 L-phenylalanine + 14 L-tyrosine in the cytoplasm. r_KLMA_30480_subunit_degradation, no gene assigned.
- KLMA_30480_misf -> KLMA_30480_misf2 in the endoplasmic reticulum. KLMA_30480_cycle_accumulation, no gene assigned.
- KLMA_30480[Golgi] -> KLMA 30480 mature[Golgi] in the Golgi. KLMA_30480 Mature, no gene assigned.
- KLMA_30485_GPI_G6_OG_M1_M9_misf -> KLMA_30485_GPI_G6_OG_M1_M9_misf_G1 in the endoplasmic reticulum. KLMA 30485 GPI G6 OG M1 M9 ERAD2B, no gene assigned.
- KLMA_30485_GPI_G6_OG_M1_M9_misf_G4 -> KLMA_30485_GPI_G6_OG_M1_M9_misf_G5 in the endoplasmic reticulum. KLMA 30485 GPI G6 OG M1 M9 sec Cue1p Ubc6p Ubc7p Hrd1p Hrd3p Der1p complex, no gene assigned.
- KLMA_30485_GPI_G6_OG_M1_M9_misf_G4 -> KLMA_30485_GPI_G6_OG_M1_M9_misf_G5 in the endoplasmic reticulum. KLMA 30485 GPI G6 OG M1 M9 ERADM2 sec Cue1p Ubc6p Ubc7p Doa10p complex, no gene assigned.
- KLMA 30485 misfolding -> KLMA 30485 subunit in the cytoplasm. KLMA_30485_degradation_misfolding_c, no gene assigned.
- 781 ATP + 781 H2O + KLMA 30485 subunit -> 781 H+ + 781 ADP + 781 phosphate + 22 L-glycine + 36 L-serine + 27 L-glutamate + 22 L-glutamine + 36 L-aspartate + 32 L-alanine + 26 L-asparagine + 22 L-arginine + 39 L-threonine + 10 L-cysteine + 14 L-tryptophan + 22 L-methionine + 63 L-leucine + 42 L-valine + 46 L-isoleucine + 42 L-lysine + 18 L-proline + 14 L-histidine + 39 L-phenylalanine + 30 L-tyrosine in the cytoplasm. r_KLMA_30485_subunit_degradation, no gene assigned.
- KLMA_30485_GPI_G6_OG_M1_M9_misf -> KLMA_30485_GPI_G6_OG_M1_M9_misf2 in the endoplasmic reticulum. KLMA 30485 GPI G6 OG M1 M9 cycle accumulation, no gene assigned.
- 3 GDP-alpha-D-mannose[Golgi] + KLMA 30485 GPI G6 OG M1 M8[Golgi] -> 3 GDP[Golgi] + KLMA 30485 GPI G6 OG M1 M8 GNG G1[Golgi] in the Golgi. KLMA 30485 GPI G6 OG M1 M8 GLNG Golgi N linked glycosylation I sec Och1p complex, no gene assigned.